One subsystem of 1717.381 (emmamglass/ProbioticsAndWomensHealth), a genome-scale metabolic model of Corynebacterium diphtheriae: 3 reactions and 2 genes.
The model file names no subsystems; reactions are grouped by the subsystem or pathway that their identifiers have in BiGG, VMH, KEGG or MetaCyc, so a group may be only a fragment of its pathway.
Identifiers like cde:CDHC02_2010 are KEGG genes, often of other species, which seem to stand in for this genome's matching genes.

- Retinol + NAD <-> Retinal + NADH + H+ in the cytosol. Retinol Dehydrogenase (EC 1.1.1.1, 1.1.1.105), encoded by cde:CDHC02_2010.
- NADP + Retinol <-> NADPH + H+ + Retinal in the cytosol. Retinol: Nadp+ Oxidoreductase (EC 1.1.1.-, 1.1.1.300), encoded by dge:Dgeo_1140.
- 9-cis-Retinol + NADP <-> 9-cis-Retinal + NADPH + H+ in the cytosol. rxn11894 (EC 1.1.1.-), encoded by dge:Dgeo_1140.

Genes: cde:CDHC02_2010, dge:Dgeo_1140

Subsystem: Retinol metabolism